Microbial metabolism in diverse environments - Lactococcus lactis subsp. lactis Il1403
KEGG pathway lla01120
Organism: Lactococcus lactis subsp. lactis Il1403 (Prokaryotes > Bacteria > Bacilli > Lactococcus)
Projected from a reference pathway through KEGG orthologs, so not all of it need apply to this organism.
Class: Pathway map

Pentose phosphate pathway, oxidative phase, glucose-6P => ribulose-5P (module M00006, complete in this genome):
(1) beta-D-Glucose 6-phosphate <=> D-Glucono-1,5-lactone 6-phosphate. beta-D-Glucose 6-phosphate + NADP+ <=> D-Glucono-1,5-lactone 6-phosphate + NADPH + H+ (R02736, EC 1.1.1.363, 1.1.1.49). Catalysed by glucose-6-phosphate 1-dehydrogenase: zwf (L0044). Alternatively: beta-D-Glucose 6-phosphate + NAD+ <=> D-Glucono-1,5-lactone 6-phosphate + NADH + H+ (R10907, EC 1.1.1.363). Catalysed by glucose-6-phosphate 1-dehydrogenase: zwf.
(2) D-Glucono-1,5-lactone 6-phosphate <=> 6-Phospho-D-gluconate. D-Glucono-1,5-lactone 6-phosphate + H2O <=> 6-Phospho-D-gluconate (R02035, EC 3.1.1.31). Catalysed by 6-phosphogluconolactonase: ywcC (L11851).
(3) 6-Phospho-D-gluconate <=> D-Ribulose 5-phosphate. 6-Phospho-D-gluconate + NADP+ <=> D-Ribulose 5-phosphate + CO2 + NADPH + H+ (R01528, EC 1.1.1.44). Catalysed by 6-phosphogluconate dehydrogenase: gnd (L0046), gntZ (L53699). Alternatively: 6-Phospho-D-gluconate + NAD+ <=> D-Ribulose 5-phosphate + CO2 + NADH + H+ (R10221, EC 1.1.1.343). Catalysed by 6-phosphogluconate dehydrogenase: gnd, gntZ.

Phosphate acetyltransferase-acetate kinase pathway, acetyl-CoA => acetate (module M00579, complete in this genome):
(1) Acetyl-CoA <=> Acetyl phosphate. Acetyl-CoA + Orthophosphate <=> CoA + Acetyl phosphate (R00230, EC 2.3.1.8). Catalysed by phosphate acetyltransferase: pta (L107797).
(2) Acetyl phosphate <=> Acetate. ATP + Acetate <=> ADP + Acetyl phosphate (R00315, EC 2.7.2.1). Catalysed by acetate kinase: ackA2 (L0224), ackA1 (L73818).

Pentose phosphate pathway (Pentose phosphate cycle) (module M00004, partly present):
(1) beta-D-Glucose 6-phosphate <=> D-Glucono-1,5-lactone 6-phosphate. Reaction R02736 (zwf), as in step 1 of module M00006. Alternatively: Reaction R10907 (zwf), as in step 1 of module M00006.
(2) D-Glucono-1,5-lactone 6-phosphate <=> 6-Phospho-D-gluconate. Reaction R02035 (ywcC), as in step 2 of module M00006.
(3) 6-Phospho-D-gluconate <=> D-Ribulose 5-phosphate. Reaction R01528 (gnd, gntZ), as in step 3 of module M00006. Alternatively: Reaction R10221 (gnd, gntZ), as in step 3 of module M00006.
(4) D-Ribulose 5-phosphate <=> D-Xylulose 5-phosphate (R01529, EC 5.1.3.1). Catalysed by ribulose-phosphate 3-epimerase: rpe (L0047).
(5) From the product of step 3: D-Ribulose 5-phosphate <=> D-Ribose 5-phosphate. D-Ribose 5-phosphate <=> D-Ribulose 5-phosphate (R01056, EC 5.3.1.6). Catalysed by ribose 5-phosphate isomerase A: rpiA (L0045).
(6) D-Ribose 5-phosphate + D-Xylulose 5-phosphate <=> Sedoheptulose 7-phosphate + D-Glyceraldehyde 3-phosphate. Sedoheptulose 7-phosphate + D-Glyceraldehyde 3-phosphate <=> D-Ribose 5-phosphate + D-Xylulose 5-phosphate (R01641, EC 2.2.1.1). Catalysed by transketolase: tkt (L0043).
(7) Sedoheptulose 7-phosphate + D-Glyceraldehyde 3-phosphate <=> D-Erythrose 4-phosphate + D-Fructose 6-phosphate. Reaction R08575. No gene is listed for this step.
(8) D-Erythrose 4-phosphate + D-Xylulose 5-phosphate <=> D-Fructose 6-phosphate + D-Glyceraldehyde 3-phosphate. D-Fructose 6-phosphate + D-Glyceraldehyde 3-phosphate <=> D-Erythrose 4-phosphate + D-Xylulose 5-phosphate (R01067, EC 2.2.1.1). Catalysed by transketolase: tkt.
(9) D-Fructose 6-phosphate <=> alpha-D-Glucose 6-phosphate. alpha-D-Glucose 6-phosphate <=> D-Fructose 6-phosphate (R13199, EC 5.3.1.9). Catalysed by glucose-6-phosphate isomerase: pgiA (L0012).
(10) alpha-D-Glucose 6-phosphate <=> beta-D-Glucose 6-phosphate (R02739, EC 5.3.1.9). Catalysed by glucose-6-phosphate isomerase: pgiA.

Reductive pentose phosphate cycle (Calvin cycle) (module M00165, partly present):
(1) CO2 + D-Ribulose 1,5-bisphosphate <=> 3-Phospho-D-glycerate. Reaction R00024. No gene is listed for this step.
(2) 3-Phospho-D-glycerate <=> 3-Phospho-D-glyceroyl phosphate. ATP + 3-Phospho-D-glycerate <=> ADP + 3-Phospho-D-glyceroyl phosphate (R01512, EC 2.7.2.3). Catalysed by phosphoglycerate kinase: pgk (L0010).
(3) 3-Phospho-D-glyceroyl phosphate <=> D-Glyceraldehyde 3-phosphate. D-Glyceraldehyde 3-phosphate + Orthophosphate + NAD+ <=> 3-Phospho-D-glyceroyl phosphate + NADH + H+ (R01061, EC 1.2.1.12). Catalysed by glyceraldehyde 3-phosphate dehydrogenase (phosphorylating): gapA (L0004), gapB (L0005).
(4) D-Glyceraldehyde 3-phosphate <=> Glycerone phosphate (R01015, EC 5.3.1.1). Catalysed by triosephosphate isomerase (TIM): tpiA (L0006).
(5) D-Glyceraldehyde 3-phosphate + Glycerone phosphate <=> D-Fructose 1,6-bisphosphate. D-Fructose 1,6-bisphosphate <=> Glycerone phosphate + D-Glyceraldehyde 3-phosphate (R01068, EC 4.1.2.13). Catalysed by fructose-bisphosphate aldolase, class II: fbaA (L0009).
(6) D-Fructose 1,6-bisphosphate <=> D-Fructose 6-phosphate. D-Fructose 1,6-bisphosphate + H2O <=> D-Fructose 6-phosphate + Orthophosphate (R00762, EC 3.1.3.11). Catalysed by fructose-1,6-bisphosphatase III: fbp (L54021).
(7) D-Fructose 6-phosphate + D-Glyceraldehyde 3-phosphate <=> D-Erythrose 4-phosphate + D-Xylulose 5-phosphate. Reaction R01067 (tkt), as in step 8 of module M00004.
(8) D-Erythrose 4-phosphate + Glycerone phosphate <=> Sedoheptulose 1,7-bisphosphate. Sedoheptulose 1,7-bisphosphate <=> Glycerone phosphate + D-Erythrose 4-phosphate (R01829, EC 4.1.2.13). Catalysed by fructose-bisphosphate aldolase, class II: fbaA.
(9) From the product of step 7: D-Erythrose 4-phosphate + D-Fructose 6-phosphate <=> Sedoheptulose 7-phosphate + D-Glyceraldehyde 3-phosphate. Reaction R08575. No gene is listed for this step.
(10) From the product of step 8: Sedoheptulose 1,7-bisphosphate <=> Sedoheptulose 7-phosphate. Reaction R01845. No gene is listed for this step.
(11) Sedoheptulose 7-phosphate + D-Glyceraldehyde 3-phosphate <=> D-Ribose 5-phosphate + D-Xylulose 5-phosphate. Reaction R01641 (tkt), as in step 6 of module M00004.
(12) D-Ribose 5-phosphate <=> D-Ribulose 5-phosphate. Reaction R01056 (rpiA), as in step 5 of module M00004.
(13) From the product of step 11: D-Xylulose 5-phosphate <=> D-Ribulose 5-phosphate. Reaction R01529 (rpe), as in step 4 of module M00004.
(14) D-Ribulose 5-phosphate <=> D-Ribulose 1,5-bisphosphate. Reaction R01523. No gene is listed for this step.

Semi-phosphorylative Entner-Doudoroff pathway, gluconate => glycerate-3P (module M00308, partly present):
(1) D-Gluconic acid <=> 2-Dehydro-3-deoxy-D-gluconate. Reaction R01538. No gene is listed for this step.
(2) 2-Dehydro-3-deoxy-D-gluconate <=> 2-Dehydro-3-deoxy-6-phospho-D-gluconate. ATP + 2-Dehydro-3-deoxy-D-gluconate <=> ADP + 2-Dehydro-3-deoxy-6-phospho-D-gluconate (R01541, EC 2.7.1.45). Catalysed by 2-dehydro-3-deoxygluconokinase: kdgK (L0021).
(3) 2-Dehydro-3-deoxy-6-phospho-D-gluconate <=> D-Glyceraldehyde 3-phosphate + Pyruvate (R05605, EC 4.1.2.14). Catalysed by 2-dehydro-3-deoxyphosphogluconate aldolase / (4S)-4-hydroxy-2-oxoglutarate aldolase: kdgA (L0022).
(4) D-Glyceraldehyde 3-phosphate <=> 3-Phospho-D-glyceroyl phosphate. Reaction R01061 (gapA, gapB), as in step 3 of module M00165.
(5) 3-Phospho-D-glyceroyl phosphate <=> 3-Phospho-D-glycerate. Reaction R01512 (pgk), as in step 2 of module M00165.

Further reactions:
  Acetyl-CoA <=> Malonyl-CoA. ATP + Acetyl-CoA + HCO3- <=> ADP + Orthophosphate + Malonyl-CoA (R00742, EC 6.4.1.2). Catalysed by acetyl-CoA carboxylase, biotin carboxylase subunit: accC (L0189); acetyl-CoA carboxylase carboxyl transferase subunit alpha: accA (L0190); acetyl-CoA carboxylase carboxyl transferase subunit beta: accD (L0180); acetyl-CoA carboxylase biotin carboxyl carrier protein: accB (L0187).
  Acetoacetyl-CoA <=> Acetyl-CoA. 2 Acetyl-CoA <=> CoA + Acetoacetyl-CoA (R00238, EC 2.3.1.9). Catalysed by acetyl-CoA C-acetyltransferase: thiL (L11745), fadA (L25946).
  2-Hydroxymuconate <=> gamma-Oxalocrotonate (R03966, EC 5.3.2.6). Catalysed by 4-oxalocrotonate tautomerase: xylH (L168282).
  Acetaldehyde <=> Acetyl-CoA. Acetaldehyde + CoA + NAD+ <=> Acetyl-CoA + NADH + H+ (R00228, EC 1.2.1.10). Catalysed by acetaldehyde dehydrogenase / alcohol dehydrogenase: adhE (L13145).
  2-Hydroxy-5-methyl-cis,cis-muconate <=> 2-Oxo-5-methyl-cis-muconate (R05389, EC 5.3.2.6). Catalysed by 4-oxalocrotonate tautomerase: xylH.
  Acetyl-CoA <=> Pyruvate. 2 Reduced ferredoxin + Acetyl-CoA + CO2 + 2 H+ <=> 2 Oxidized ferredoxin + Pyruvate + CoA (R01196, EC 1.2.7.1). Catalysed by pyruvate-ferredoxin/flavodoxin oxidoreductase: nifJ (L29321).
  Acetyl-CoA <=> Pyruvate. Pyruvate + CoA + Oxidized flavodoxin <=> Acetyl-CoA + CO2 + Reduced flavodoxin (R10866, EC 1.2.8.1). Catalysed by pyruvate-ferredoxin/flavodoxin oxidoreductase: nifJ.
  Pyruvate <=> Oxaloacetate. ATP + Pyruvate + HCO3- <=> ADP + Orthophosphate + Oxaloacetate (R00344, EC 6.4.1.1). Catalysed by pyruvate carboxylase: pycA (L63652).
  2-Oxoglutarate <=> Isocitrate. Isocitrate + NADP+ <=> 2-Oxoglutarate + CO2 + NADPH + H+ (R00267, EC 1.1.1.42). Catalysed by isocitrate dehydrogenase: icd (L71075).
  Isocitrate <=> cis-Aconitate. Isocitrate <=> cis-Aconitate + H2O (R01900, EC 4.2.1.3). Catalysed by aconitate hydratase A / 2-methylisocitrate dehydratase: citB (L68478).
  cis-Aconitate <=> Citrate. Citrate <=> cis-Aconitate + H2O (R01325, EC 4.2.1.3). Catalysed by aconitate hydratase A / 2-methylisocitrate dehydratase: citB.
  Oxaloacetate + Acetyl-CoA <=> Citrate. Citrate + CoA <=> Acetyl-CoA + H2O + Oxaloacetate (R00351, EC 2.3.3.5). Catalysed by 2-methylcitrate synthase: gltA (L67186).
  Isocitrate <=> Oxalosuccinate. Isocitrate + NADP+ <=> Oxalosuccinate + NADPH + H+ (R01899, EC 1.1.1.42). Catalysed by isocitrate dehydrogenase: icd.
  Oxalosuccinate <=> 2-Oxoglutarate. Oxalosuccinate <=> 2-Oxoglutarate + CO2 (R00268, EC 1.1.1.42). Catalysed by isocitrate dehydrogenase: icd.
  2-Oxoglutarate <=> L-Glutamate. L-Glutamate + NADP+ + H2O <=> 2-Oxoglutarate + Ammonia + NADPH + H+ (R00248, EC 1.4.1.13). Catalysed by glutamate synthase (NADPH) large chain: gltB (L0119); glutamate synthase (NADPH) small chain: gltD (L114827).
  Glycine <=> L-Serine. 5,10-Methylenetetrahydrofolate + Glycine + H2O <=> Tetrahydrofolate + L-Serine (R00945, EC 2.1.2.1). Catalysed by glycine hydroxymethyltransferase: glyA (L0082).
  D-Glycerate <=> 2-Phospho-D-glycerate. D-Glycerate + ATP <=> 2-Phospho-D-glycerate + ADP (R08572, EC 2.7.1.165). Catalysed by glycerate 2-kinase: yihF (L79277).
  2-Phospho-D-glycerate <=> Phosphoenolpyruvate. 2-Phospho-D-glycerate <=> Phosphoenolpyruvate + H2O (R00658, EC 4.2.1.11). Catalysed by enolase 1/2/3: enoA (L0007), enoB (L0008).
  Formate + Tetrahydrofolate <=> 10-Formyltetrahydrofolate. Tetrahydrofolate + Formate + ATP <=> ADP + Orthophosphate + 10-Formyltetrahydrofolate (R00943, EC 6.3.4.3). Catalysed by formate--tetrahydrofolate ligase: fhs (L159505).
  10-Formyltetrahydrofolate <=> 5,10-Methenyltetrahydrofolate. 5,10-Methenyltetrahydrofolate + H2O <=> 10-Formyltetrahydrofolate + H+ (R01655, EC 3.5.4.9). Catalysed by methylenetetrahydrofolate dehydrogenase (NADP+) / methenyltetrahydrofolate cyclohydrolase: folD (L76582).
  5,10-Methenyltetrahydrofolate <=> 5,10-Methylenetetrahydrofolate. 5,10-Methylenetetrahydrofolate + NADP+ <=> 5,10-Methenyltetrahydrofolate + NADPH (R01220, EC 1.5.1.5). Catalysed by methylenetetrahydrofolate dehydrogenase (NADP+) / methenyltetrahydrofolate cyclohydrolase: folD.
  5,10-Methylenetetrahydrofolate <=> 5-Methyltetrahydrofolate. 5-Methyltetrahydrofolate + NAD+ <=> 5,10-Methylenetetrahydrofolate + NADH + H+ (R07168, EC 1.5.1.54). Catalysed by methylenetetrahydrofolate reductase (NADH): metF (L0099).
  L-Aspartate <=> 4-Phospho-L-aspartate. ATP + L-Aspartate <=> ADP + 4-Phospho-L-aspartate (R00480, EC 2.7.2.4). Catalysed by aspartate kinase: thrA (L0097).
  4-Phospho-L-aspartate <=> L-Aspartate 4-semialdehyde. L-Aspartate 4-semialdehyde + Orthophosphate + NADP+ <=> 4-Phospho-L-aspartate + NADPH + H+ (R02291, EC 1.2.1.11). Catalysed by aspartate-semialdehyde dehydrogenase: asd (L66199).
  D-Galacturonate <=> D-Tagaturonate (R01983, EC 5.3.1.12). Catalysed by glucuronate isomerase: uxaC (L0019).
  D-Fructose 6-phosphate <=> D-Fructose 1,6-bisphosphate. ATP + D-Fructose 6-phosphate <=> ADP + D-Fructose 1,6-bisphosphate (R00756, EC 2.7.1.11). Catalysed by 6-phosphofructokinase 1: pfk (L0002).
  (Z)-But-2-ene-1,2,3-tricarboxylate <=> (2S,3R)-3-Hydroxybutane-1,2,3-tricarboxylate. (2S,3R)-3-Hydroxybutane-1,2,3-tricarboxylate <=> (Z)-But-2-ene-1,2,3-tricarboxylate + H2O (R04425, EC 4.2.1.99). Catalysed by aconitate hydratase A / 2-methylisocitrate dehydratase: citB.
  Pyruvate <=> Phosphoenolpyruvate. ATP + Pyruvate <=> ADP + Phosphoenolpyruvate (R00200, EC 2.7.1.40). Catalysed by pyruvate kinase: pyk (L0003).
  Pyruvate <=> Acetyl-CoA. Pyruvate + CoA + NAD+ <=> Acetyl-CoA + CO2 + NADH + H+ (R00209, EC 1.2.1.104). Catalysed by pyruvate dehydrogenase E1 component subunit alpha: pdhA (L0033); pyruvate dehydrogenase E1 component subunit beta: pdhB (L0034); dihydrolipoyl dehydrogenase: pdhD (L0036); pyruvate dehydrogenase E2 component (dihydrolipoyllysine-residue acetyltransferase): pdhC (L0035).
  Pyruvate <=> Acetyl-CoA. Acetyl-CoA + Formate <=> CoA + Pyruvate (R00212, EC 2.3.1.54). Catalysed by formate C-acetyltransferase: pfl (L57408).
  L-Glutamate <=> L-Glutamine. 2 L-Glutamate + NADP+ <=> L-Glutamine + 2-Oxoglutarate + NADPH + H+ (R00114, EC 1.4.1.13). Catalysed by glutamate synthase (NADPH) large chain: gltB; glutamate synthase (NADPH) small chain: gltD.
  2-Oxoglutarate <=> Succinyl-CoA. 2-Oxoglutarate + CoA + NAD+ <=> Succinyl-CoA + CO2 + NADH + H+ (R08549, EC 1.2.1.105). Catalysed by dihydrolipoyl dehydrogenase: pdhD.
  L-Glutamate <=> 4-Aminobutanoate. L-Glutamate <=> 4-Aminobutanoate + CO2 (R00261, EC 4.1.1.15). Catalysed by glutamate decarboxylase: gadB (L123581).
  3-Phospho-D-glycerate <=> 3-Phosphonooxypyruvate. 3-Phospho-D-glycerate + NAD+ <=> 3-Phosphonooxypyruvate + NADH + H+ (R01513, EC 1.1.1.95). Catalysed by D-3-phosphoglycerate dehydrogenase / 2-oxoglutarate reductase: serA (L0084).
  D-Fructose 6-phosphate <=> D-Erythrose 4-phosphate. D-Fructose 6-phosphate + Orthophosphate <=> Acetyl phosphate + D-Erythrose 4-phosphate + H2O (R00761, EC 4.1.2.22). Catalysed by xylulose-5-phosphate/fructose-6-phosphate phosphoketolase: ptk (L138230).
  D-Ribose 5-phosphate <=> 5-Phospho-alpha-D-ribose 1-diphosphate. ATP + D-Ribose 5-phosphate <=> AMP + 5-Phospho-alpha-D-ribose 1-diphosphate (R01049, EC 2.7.6.1). Catalysed by ribose-phosphate pyrophosphokinase: prsB (L109335), prsA (L25614).
  L-Serine <=> O-Acetyl-L-serine. L-Serine + Acetyl-CoA <=> O-Acetyl-L-serine + CoA (R00586, EC 2.3.1.30). Catalysed by serine O-acetyltransferase: cysE (L0087).
  Hydrogen sulfide + O-Acetyl-L-serine <=> Acetate + L-Cysteine. O-Acetyl-L-serine + Hydrogen sulfide <=> L-Cysteine + Acetate (R00897, EC 2.5.1.47). Catalysed by cysteine synthase: cysM (L0088), cysK (L0089).
  L-Serine <=> 5,10-Methylenetetrahydromethanopterin. L-Serine + 5,6,7,8-Tetrahydromethanopterin <=> 5,10-Methylenetetrahydromethanopterin + Glycine + H2O (R09099, EC 2.1.2.1). Catalysed by glycine hydroxymethyltransferase: glyA.
  2-Phospho-D-glycerate <=> 3-Phospho-D-glycerate (R01518, EC 5.4.2.11). Catalysed by 2,3-bisphosphoglycerate-dependent phosphoglycerate mutase: pmg (L0011), yrgI (L152977).
  alpha-D-Glucose 6-phosphate <=> beta-D-Fructose 6-phosphate (R02740, EC 5.3.1.9). Catalysed by glucose-6-phosphate isomerase: pgiA.
  D-Gluconic acid <=> 6-Phospho-D-gluconate. ATP + D-Gluconic acid <=> ADP + 6-Phospho-D-gluconate (R01737, EC 2.7.1.12). Catalysed by gluconokinase: gntK (L52019).
  L-Aspartate 4-semialdehyde <=> (2S,4S)-4-Hydroxy-2,3,4,5-tetrahydrodipicolinate. L-Aspartate 4-semialdehyde + Pyruvate <=> (2S,4S)-4-Hydroxy-2,3,4,5-tetrahydrodipicolinate + H2O (R10147, EC 4.3.3.7). Catalysed by 4-hydroxy-tetrahydrodipicolinate synthase: dapA (L0093).
  Ammonia <=> L-Glutamine. ATP + L-Glutamate + Ammonia <=> ADP + Orthophosphate + L-Glutamine (R00253, EC 6.3.1.2). Catalysed by glutamine synthetase: glnA (L0118).
  Acrylic acid <=> Acrylamide. Acrylic acid + Ammonia <=> Acrylamide + H2O (R05551, EC 3.5.1.4). Catalysed by amidase: ybgE (L169390).
  3'-Phosphoadenylyl sulfate <=> Adenylyl sulfate. 3'-Phosphoadenylyl sulfate + H2O <=> Adenylyl sulfate + Orthophosphate (R00508, EC 3.1.3.7). Catalysed by bifunctional oligoribonuclease and PAP phosphatase NrnA: yheB (L141547).
  O-Succinyl-L-homoserine + Hydrogen sulfide <=> L-Homocysteine + Succinate (R01288, EC 2.5.1.48). Catalysed by cystathionine gamma-synthase: metB1 (L0102).
  Carbamoyl phosphate <=> Ammonia + CO2. ATP + Ammonia + HCO3- <=> ADP + Carbamoyl phosphate + H2O (R00150, EC 2.7.2.2). Catalysed by carbamate kinase: arcC3 (L0112), arcC2 (L92850), arcC1 (L93826).
  D-Glucose 1-phosphate <=> UDP-glucose. UTP + D-Glucose 1-phosphate <=> Diphosphate + UDP-glucose (R00289, EC 2.7.7.9). Catalysed by UTP--glucose-1-phosphate uridylyltransferase: hasC (L177590).
  O-Phospho-L-serine <=> L-Serine. O-Phospho-L-serine + H2O <=> L-Serine + Orthophosphate (R00582, EC 3.1.3.3). Catalysed by phosphoserine phosphatase: serB (L0085).
  Ethanol <=> Acetaldehyde. Ethanol + NAD+ <=> Acetaldehyde + NADH + H+ (R00754, EC 1.1.1.1). Catalysed by acetaldehyde dehydrogenase / alcohol dehydrogenase: adhE; alcohol dehydrogenase, propanol-preferring: adhA (L55758).
  D-Fructose 1-phosphate <=> Glycerone phosphate. D-Fructose 1-phosphate <=> Glycerone phosphate + D-Glyceraldehyde (R02568, EC 4.1.2.13). Catalysed by fructose-bisphosphate aldolase, class II: fbaA.
  D-Glucose 1-phosphate <=> alpha-D-Glucose. D-Glucose 1-phosphate + H2O <=> alpha-D-Glucose + Orthophosphate (R00947, EC 3.1.3.10). Catalysed by glucose-1-phosphatase: ybbC (L111950).
  alpha-D-Glucose <=> beta-D-Glucose (R01602, EC 5.1.3.3). Catalysed by aldose 1-epimerase: galM (L0029), xylM (L0232).
  beta-D-Glucose <=> beta-D-Glucose 6-phosphate. ATP + beta-D-Glucose <=> ADP + beta-D-Glucose 6-phosphate (R01600, EC 2.7.1.2). Catalysed by glucokinase: glk (L84096).
  alpha-D-Glucose <=> alpha-D-Glucose 6-phosphate. ATP + alpha-D-Glucose <=> ADP + alpha-D-Glucose 6-phosphate (R01786, EC 2.7.1.2). Catalysed by glucokinase: glk.
  Butanal <=> Butanoyl-CoA. Butanal + CoA + NAD+ <=> Butanoyl-CoA + NADH + H+ (R01172, EC 1.2.1.10). Catalysed by acetaldehyde dehydrogenase / alcohol dehydrogenase: adhE.
  Benzoyl phosphate <=> Benzoate. Benzoyl phosphate + H2O <=> Benzoate + Orthophosphate (R01421, EC 3.6.1.7). Catalysed by acylphosphatase: yfjC (L196178).
  D-Glucuronate <=> D-Fructuronate (R01482, EC 5.3.1.12). Catalysed by glucuronate isomerase: uxaC.
  L-Homoserine <=> O-Phospho-L-homoserine. ATP + L-Homoserine <=> ADP + O-Phospho-L-homoserine (R01771, EC 2.7.1.39). Catalysed by homoserine kinase: thrB (L0091).
  O-Phospho-L-homoserine <=> L-Threonine. O-Phospho-L-homoserine + H2O <=> L-Threonine + Orthophosphate (R01466, EC 4.2.3.1). Catalysed by threonine synthase: thrC (L0092).
  L-Homoserine <=> L-Aspartate 4-semialdehyde. L-Homoserine + NAD+ <=> L-Aspartate 4-semialdehyde + NADH + H+ (R01773, EC 1.1.1.3). Catalysed by homoserine dehydrogenase: hom (L0090).
  L-Homoserine <=> L-Aspartate 4-semialdehyde. L-Homoserine + NADP+ <=> L-Aspartate 4-semialdehyde + NADPH + H+ (R01775, EC 1.1.1.3). Catalysed by homoserine dehydrogenase: hom.
  L-Homoserine <=> O-Succinyl-L-homoserine. Succinyl-CoA + L-Homoserine <=> CoA + O-Succinyl-L-homoserine (R01777, EC 2.3.1.46). Catalysed by homoserine O-succinyltransferase/O-acetyltransferase: metA (L0101).
  (S)-Lactate <=> Pyruvate. (S)-Lactate + NAD+ <=> Pyruvate + NADH + H+ (R00703, EC 1.1.1.27). Catalysed by L-lactate dehydrogenase: ldh (L0017), ldhB (L0018), ldhX (L142159).
  (S)-Lactate <=> (S)-Malate. (S)-Malate <=> (S)-Lactate + CO2 (R11074, EC 4.1.1.101). Catalysed by malolactic enzyme: mleS (L121483).
  D-Mannonate <=> D-Fructuronate. D-Mannonate + NAD+ <=> D-Fructuronate + NADH + H+ (R02454, EC 1.1.1.57). Catalysed by fructuronate reductase: uxuB (L0241).
  meso-2,6-Diaminoheptanedioate <=> L-Lysine. meso-2,6-Diaminoheptanedioate <=> L-Lysine + CO2 (R00451, EC 4.1.1.20). Catalysed by diaminopimelate decarboxylase: lysA (L0121).
  D-Fructose <=> D-Fructose 1-phosphate. Protein N(pi)-phospho-L-histidine + D-Fructose <=> Protein histidine + D-Fructose 1-phosphate (R03232, EC 2.7.1.202). Catalysed by fructose PTS system EIIBC or EIIC component: fruA (L185031).
  2-Carboxy-2,5-dihydro-5-oxofuran-2-acetate <=> 2-Oxo-2,3-dihydrofuran-5-acetate. 2-Carboxy-2,5-dihydro-5-oxofuran-2-acetate <=> 2-Oxo-2,3-dihydrofuran-5-acetate + CO2 (R03470, EC 4.1.1.44). Catalysed by 4-carboxymuconolactone decarboxylase: yphJ (L178933), pcaC (L35675).
  O-Phospho-L-serine <=> 3-Phosphonooxypyruvate. O-Phospho-L-serine + 2-Oxoglutarate <=> 3-Phosphonooxypyruvate + L-Glutamate (R04173, EC 2.6.1.52). Catalysed by phosphoserine aminotransferase: serC (L0083).
  2,3,4,5-Tetrahydrodipicolinate <=> (2S,4S)-4-Hydroxy-2,3,4,5-tetrahydrodipicolinate. 2,3,4,5-Tetrahydrodipicolinate + NAD+ + H2O <=> (2S,4S)-4-Hydroxy-2,3,4,5-tetrahydrodipicolinate + NADH + H+ (R04198, EC 1.17.1.8). Catalysed by 4-hydroxy-tetrahydrodipicolinate reductase: dapB (L0094).
  2,3,4,5-Tetrahydrodipicolinate <=> (2S,4S)-4-Hydroxy-2,3,4,5-tetrahydrodipicolinate. 2,3,4,5-Tetrahydrodipicolinate + NADP+ + H2O <=> (2S,4S)-4-Hydroxy-2,3,4,5-tetrahydrodipicolinate + NADPH + H+ (R04199, EC 1.17.1.8). Catalysed by 4-hydroxy-tetrahydrodipicolinate reductase: dapB.
  2,3,4,5-Tetrahydrodipicolinate <=> N-Succinyl-2-L-amino-6-oxoheptanedioate. Succinyl-CoA + 2,3,4,5-Tetrahydrodipicolinate + H2O <=> CoA + N-Succinyl-2-L-amino-6-oxoheptanedioate (R04365, EC 2.3.1.117). Catalysed by 2,3,4,5-tetrahydropyridine-2,6-dicarboxylate N-succinyltransferase: ychH (L79267).
  N-Succinyl-LL-2,6-diaminoheptanedioate <=> N-Succinyl-2-L-amino-6-oxoheptanedioate. N-Succinyl-LL-2,6-diaminoheptanedioate + 2-Oxoglutarate <=> N-Succinyl-2-L-amino-6-oxoheptanedioate + L-Glutamate (R04475, EC 2.6.1.17). Catalysed by acetylornithine/N-succinyldiaminopimelate aminotransferase: argD (L0106).
  trans-3-Chloro-2-propene-1-ol <=> trans-3-Chloroallyl aldehyde. trans-3-Chloro-2-propene-1-ol + NAD+ <=> trans-3-Chloroallyl aldehyde + NADH + H+ (R05233, EC 1.1.1.1). Catalysed by acetaldehyde dehydrogenase / alcohol dehydrogenase: adhE; alcohol dehydrogenase, propanol-preferring: adhA.
  cis-3-Chloro-2-propene-1-ol <=> cis-3-Chloroallyl aldehyde. cis-3-Chloro-2-propene-1-ol + NAD+ <=> cis-3-Chloroallyl aldehyde + NADH + H+ (R05234, EC 1.1.1.1). Catalysed by acetaldehyde dehydrogenase / alcohol dehydrogenase: adhE; alcohol dehydrogenase, propanol-preferring: adhA.
  D-Mannonate <=> 2-Dehydro-3-deoxy-D-gluconate. D-Mannonate <=> 2-Dehydro-3-deoxy-D-gluconate + H2O (R05606, EC 4.2.1.8). Catalysed by mannonate dehydratase: uxuA (L0020).
  1-Hydroxymethylnaphthalene <=> 1-Naphthaldehyde. 1-Hydroxymethylnaphthalene + NAD+ <=> 1-Naphthaldehyde + NADH + H+ (R06917, EC 1.1.1.1). Catalysed by acetaldehyde dehydrogenase / alcohol dehydrogenase: adhE; alcohol dehydrogenase, propanol-preferring: adhA.
  (2-Naphthyl)methanol <=> 2-Naphthaldehyde. (2-Naphthyl)methanol + NAD+ <=> 2-Naphthaldehyde + NADH + H+ (R06927, EC 1.1.1.1). Catalysed by acetaldehyde dehydrogenase / alcohol dehydrogenase: adhE; alcohol dehydrogenase, propanol-preferring: adhA.
  2-Phenylacetamide <=> Phenylacetic acid. 2-Phenylacetamide + H2O <=> Phenylacetic acid + Ammonia (R02540, EC 3.5.1.4). Catalysed by amidase: ybgE.
  Benzamide <=> Benzoate. Benzamide + H2O <=> Benzoate + Ammonia (R05590, EC 3.5.1.4). Catalysed by amidase: ybgE.

Modules complete in this genome:
  Pentose phosphate pathway, oxidative phase, glucose-6P => ribulose-5P (M00006)
  Phosphate acetyltransferase-acetate kinase pathway, acetyl-CoA => acetate (M00579)
